Geraniol degradation in Companilactobacillus paralimentarius
Subsystem of Lactobacillus paralimentarius DSM 13961 = JCM 10707 (Tjmoutinho/Lactobacillus), a genome-scale metabolic model of Companilactobacillus paralimentarius. It holds 3 reactions and 1 gene.
The model file names no subsystems; reactions are grouped by the subsystem or pathway that their identifiers have in BiGG, VMH, KEGG or MetaCyc, so a group may be only a fragment of its pathway.

1. rxn07875, EC 1.2.1.-, 1.2.1.86
   H2O + NAD + Geranial <=> NADH + 2 H+ + Geranic acid  (cytosol)
   Genes: 1423765_._4_._peg_._2484

2. rxn07876, EC 1.2.1.-
   H2O + NAD + (R)-(+)-Citronellal <=> NADH + 2 H+ + Citronellate  (cytosol)
   Genes: 1423765_._4_._peg_._2484

3. rxn07885, EC 1.2.1.-
   H2O + NAD + (S)-(-)-Citronellal <=> NADH + 2 H+ + Citronellate  (cytosol)
   Genes: 1423765_._4_._peg_._2484